# Cardiolipin Biosynthesis CL(8:0/14:0/15:0/19:0) (SMP0308888)

Organism: Mus musculus
Category: Metabolite Pathway / Metabolic

## Description
Cardiolipin (CL) is an important component of the inner mitochondrial membrane where it constitutes about 20% of the total lipid composition. It is essential for the optimal function of numerous enzymes that are involved in mitochondrial energy metabolism (Wikipedia). Cardiolipin biosynthesis occurs mainly in the mitochondria, but there also exists an alternative synthesis route for CDP-diacylglycerol that takes place in the endoplasmic reticulum. This second route may supplement this pathway. All membrane-localized enzymes are coloured dark green in the image. First, dihydroxyacetone phosphate (or glycerone phosphate) from glycolysis is used by the cytosolic enzyme glycerol-3-phosphate dehydrogenase [NAD(+)] to synthesize sn-glycerol 3-phosphate. Second, the mitochondrial outer membrane enzyme glycerol-3-phosphate acyltransferase esterifies an acyl-group to the sn-1 position of sn-glycerol 3-phosphate to form 1-acyl-sn-glycerol 3-phosphate (lysophosphatidic acid or LPA). Third, the enzyme 1-acyl-sn-glycerol-3-phosphate acyltransferase converts LPA into phosphatidic acid (PA or 1,2-diacyl-sn-glycerol 3-phosphate) by esterifying an acyl-group to the sn-2 position of the glycerol backbone. PA is then transferred to the inner mitochondrial membrane to continue cardiolipin synthesis. Fourth, magnesium-dependent phosphatidate cytidylyltransferase catalyzes the conversion of PA into CDP-diacylglycerol. Fifth, CDP-diacylglycerol--glycerol-3-phosphate 3-phosphatidyltransferase synthesizes phosphatidylglycerophosphate (PGP). Sixth, phosphatidylglycerophosphatase and protein-tyrosine phosphatase dephosphorylates PGP to form phosphatidylglycerol (PG). Last, cardiolipin synthase catalyzes the synthesis of cardiolipin by transferring a phosphatidyl group from a second CDP-diacylglycerol to PG. It requires a divalent metal cation cofactor.

## References
PMID 3027100, PMID 3755721, PMID 3015943, PMID 1721057, PMID 16682971, PMID 16141072